Biosynthesis of amino acids - Corynebacterium argentoratense
KEGG pathway caz01230
Organism: Corynebacterium argentoratense (Prokaryotes > Bacteria > Actinomycetota > Corynebacterium)
Projected from a reference pathway through KEGG orthologs, so not all of it need apply to this organism.
Class: Pathway map

Valine/isoleucine biosynthesis, pyruvate => valine / 2-oxobutanoate => isoleucine (module M00019, complete in this genome)
1. Pyruvate => (S)-2-Acetolactate. (S)-2-Acetolactate + CO2 <=> 2 Pyruvate (R00226, EC 2.2.1.6). Catalysed by acetolactate synthase I/II/III large subunit: CARG_04025; acetolactate synthase I/III small subunit: CARG_04030.
2. (S)-2-Acetolactate <=> 3-Hydroxy-3-methyl-2-oxobutanoic acid (R05071, EC 1.1.1.86). Catalysed by ketol-acid reductoisomerase: CARG_04035.
3. 3-Hydroxy-3-methyl-2-oxobutanoic acid => (R)-2,3-Dihydroxy-3-methylbutanoate. (R)-2,3-Dihydroxy-3-methylbutanoate + NADP+ <=> 3-Hydroxy-3-methyl-2-oxobutanoic acid + NADPH + H+ (R04440, EC 1.1.1.86). Catalysed by ketol-acid reductoisomerase: CARG_04035.
Alternative to steps 2-3: (S)-2-Acetolactate => (R)-2,3-Dihydroxy-3-methylbutanoate. (R)-2,3-Dihydroxy-3-methylbutanoate + NADP+ <=> (S)-2-Acetolactate + NADPH + H+ (R04439, EC 1.1.1.86). Catalysed by ketol-acid reductoisomerase: CARG_04035.
4. (R)-2,3-Dihydroxy-3-methylbutanoate => 3-Methyl-2-oxobutanoic acid. (R)-2,3-Dihydroxy-3-methylbutanoate <=> 3-Methyl-2-oxobutanoic acid + H2O (R04441, EC 4.2.1.9). Catalysed by dihydroxy-acid dehydratase: CARG_04005.
5. 3-Methyl-2-oxobutanoic acid <=> L-Valine. L-Valine + 2-Oxoglutarate <=> 3-Methyl-2-oxobutanoic acid + L-Glutamate (R01214, EC 2.6.1.42). Catalysed by branched-chain amino acid aminotransferase: CARG_06860.
6. New starting compound: 2-Oxobutanoate => (S)-2-Aceto-2-hydroxybutanoate. Pyruvate + 2-Oxobutanoate <=> (S)-2-Aceto-2-hydroxybutanoate + CO2 (R08648, EC 2.2.1.6). Catalysed by acetolactate synthase I/II/III large subunit: CARG_04025; acetolactate synthase I/III small subunit: CARG_04030.
7. (S)-2-Aceto-2-hydroxybutanoate <=> (R)-3-Hydroxy-3-methyl-2-oxopentanoate (R05069, EC 1.1.1.86). Catalysed by ketol-acid reductoisomerase: CARG_04035.
8. (R)-3-Hydroxy-3-methyl-2-oxopentanoate => (R)-2,3-Dihydroxy-3-methylpentanoate. (R)-2,3-Dihydroxy-3-methylpentanoate + NADP+ <=> (R)-3-Hydroxy-3-methyl-2-oxopentanoate + NADPH + H+ (R05068, EC 1.1.1.86). Catalysed by ketol-acid reductoisomerase: CARG_04035.
9. (R)-2,3-Dihydroxy-3-methylpentanoate => (S)-3-Methyl-2-oxopentanoic acid. (R)-2,3-Dihydroxy-3-methylpentanoate <=> (S)-3-Methyl-2-oxopentanoic acid + H2O (R05070, EC 4.2.1.9). Catalysed by dihydroxy-acid dehydratase: CARG_04005.
10. (S)-3-Methyl-2-oxopentanoic acid <=> L-Isoleucine. L-Isoleucine + 2-Oxoglutarate <=> (S)-3-Methyl-2-oxopentanoic acid + L-Glutamate (R02199, EC 2.6.1.42). Catalysed by branched-chain amino acid aminotransferase: CARG_06860.

Lysine biosynthesis, succinyl-DAP pathway, aspartate => lysine (module M00016, complete in this genome)
1. L-Aspartate => 4-Phospho-L-aspartate. ATP + L-Aspartate <=> ADP + 4-Phospho-L-aspartate (R00480, EC 2.7.2.4). Catalysed by aspartate kinase: CARG_00515.
2. 4-Phospho-L-aspartate => L-Aspartate 4-semialdehyde. L-Aspartate 4-semialdehyde + Orthophosphate + NADP+ <=> 4-Phospho-L-aspartate + NADPH + H+ (R02291, EC 1.2.1.11). Catalysed by aspartate-semialdehyde dehydrogenase: CARG_00520.
3. L-Aspartate 4-semialdehyde => (2S,4S)-4-Hydroxy-2,3,4,5-tetrahydrodipicolinate. L-Aspartate 4-semialdehyde + Pyruvate <=> (2S,4S)-4-Hydroxy-2,3,4,5-tetrahydrodipicolinate + H2O (R10147, EC 4.3.3.7). Catalysed by 4-hydroxy-tetrahydrodipicolinate synthase: CARG_05800.
4. (2S,4S)-4-Hydroxy-2,3,4,5-tetrahydrodipicolinate => 2,3,4,5-Tetrahydrodipicolinate. 2,3,4,5-Tetrahydrodipicolinate + NAD+ + H2O <=> (2S,4S)-4-Hydroxy-2,3,4,5-tetrahydrodipicolinate + NADH + H+ (R04198, EC 1.17.1.8). Catalysed by 4-hydroxy-tetrahydrodipicolinate reductase: CARG_05810. Alternatively: 2,3,4,5-Tetrahydrodipicolinate + NADP+ + H2O <=> (2S,4S)-4-Hydroxy-2,3,4,5-tetrahydrodipicolinate + NADPH + H+ (R04199, EC 1.17.1.8). Catalysed by 4-hydroxy-tetrahydrodipicolinate reductase: CARG_05810.
5. 2,3,4,5-Tetrahydrodipicolinate => N-Succinyl-2-L-amino-6-oxoheptanedioate. Succinyl-CoA + 2,3,4,5-Tetrahydrodipicolinate + H2O <=> CoA + N-Succinyl-2-L-amino-6-oxoheptanedioate (R04365, EC 2.3.1.117). Catalysed by 2,3,4,5-tetrahydropyridine-2,6-dicarboxylate N-succinyltransferase: CARG_03680, CARG_03690.
6. N-Succinyl-2-L-amino-6-oxoheptanedioate => N-Succinyl-LL-2,6-diaminoheptanedioate. N-Succinyl-LL-2,6-diaminoheptanedioate + 2-Oxoglutarate <=> N-Succinyl-2-L-amino-6-oxoheptanedioate + L-Glutamate (R04475, EC 2.6.1.17). Catalysed by acetylornithine/N-succinyldiaminopimelate aminotransferase: CARG_04360; N-succinyldiaminopimelate aminotransferase: CARG_04395.
7. N-Succinyl-LL-2,6-diaminoheptanedioate => LL-2,6-Diaminoheptanedioate. N-Succinyl-LL-2,6-diaminoheptanedioate + H2O <=> Succinate + LL-2,6-Diaminoheptanedioate (R02734, EC 3.5.1.18). Catalysed by succinyl-diaminopimelate desuccinylase: CARG_03695.
8. LL-2,6-Diaminoheptanedioate <=> meso-2,6-Diaminoheptanedioate (R02735, EC 5.1.1.7). Catalysed by diaminopimelate epimerase: CARG_05720.
9. meso-2,6-Diaminoheptanedioate => L-Lysine. meso-2,6-Diaminoheptanedioate <=> L-Lysine + CO2 (R00451, EC 4.1.1.20). Catalysed by diaminopimelate decarboxylase: CARG_03880.

Methionine biosynthesis, aspartate => homoserine => methionine (module M00017, complete in this genome)
1. L-Aspartate => 4-Phospho-L-aspartate. Reaction R00480 (CARG_00515), as in step 1 of module M00016.
2. 4-Phospho-L-aspartate => L-Aspartate 4-semialdehyde. Reaction R02291 (CARG_00520), as in step 2 of module M00016.
3. L-Aspartate 4-semialdehyde => L-Homoserine. L-Homoserine + NAD+ <=> L-Aspartate 4-semialdehyde + NADH + H+ (R01773, EC 1.1.1.3). Catalysed by homoserine dehydrogenase: CARG_06475. Alternatively: L-Homoserine + NADP+ <=> L-Aspartate 4-semialdehyde + NADPH + H+ (R01775, EC 1.1.1.3). Catalysed by homoserine dehydrogenase: CARG_06475.
4. L-Homoserine => O-Succinyl-L-homoserine. Succinyl-CoA + L-Homoserine <=> CoA + O-Succinyl-L-homoserine (R01777, EC 2.3.1.46). Catalysed by homoserine O-acetyltransferase/O-succinyltransferase: CARG_07895.
5. O-Succinyl-L-homoserine => L-Cystathionine. O-Succinyl-L-homoserine + L-Cysteine <=> L-Cystathionine + Succinate (R03260, EC 2.5.1.48). Catalysed by cystathionine gamma-synthase: CARG_07655.
6. From the product of step 3: L-Homoserine => O-Phospho-L-homoserine. ATP + L-Homoserine <=> ADP + O-Phospho-L-homoserine (R01771, EC 2.7.1.39). Catalysed by homoserine kinase: CARG_06465.
7. O-Phospho-L-homoserine => L-Cystathionine. Reaction R13363. No gene is listed for this step.
8. L-Cystathionine => L-Homocysteine. L-Cystathionine + H2O <=> L-Homocysteine + Ammonia + Pyruvate (R01286, EC 4.4.1.13). Catalysed by cysteine-S-conjugate beta-lyase: CARG_07245.
9. L-Homocysteine => L-Methionine. 5-Methyltetrahydrofolate + L-Homocysteine <=> Tetrahydrofolate + L-Methionine (R00946, EC 2.1.1.13). Catalysed by 5-methyltetrahydrofolate--homocysteine methyltransferase: CARG_04860.

Histidine biosynthesis, PRPP => histidine (module M00026, complete in this genome)
1. 5-Phospho-alpha-D-ribose 1-diphosphate => 1-(5-Phospho-D-ribosyl)-ATP. 1-(5-Phospho-D-ribosyl)-ATP + Diphosphate <=> ATP + 5-Phospho-alpha-D-ribose 1-diphosphate (R01071, EC 2.4.2.17). Catalysed by ATP phosphoribosyltransferase: CARG_04845.
2. 1-(5-Phospho-D-ribosyl)-ATP => Phosphoribosyl-AMP. 1-(5-Phospho-D-ribosyl)-ATP + H2O <=> Phosphoribosyl-AMP + Diphosphate (R04035, EC 3.6.1.31). Catalysed by phosphoribosyl-ATP pyrophosphohydrolase: hisE (CARG_04850).
3. Phosphoribosyl-AMP => 5-(5-Phospho-D-ribosylaminoformimino)-1-(5-phosphoribosyl)-imidazole-4-carboxamide. Phosphoribosyl-AMP + H2O <=> 5-(5-Phospho-D-ribosylaminoformimino)-1-(5-phosphoribosyl)-imidazole-4-carboxamide (R04037, EC 3.5.4.19). Catalysed by phosphoribosyl-AMP cyclohydrolase: CARG_06235.
4. 5-(5-Phospho-D-ribosylaminoformimino)-1-(5-phosphoribosyl)-imidazole-4-carboxamide <=> N-(5'-Phospho-D-1'-ribulosylformimino)-5-amino-1-(5''-phospho-D-ribosyl)-4-imidazolecarboxamide (R04640, EC 5.3.1.16). Catalysed by phosphoribosyl isomerase A: CARG_06245.
5. N-(5'-Phospho-D-1'-ribulosylformimino)-5-amino-1-(5''-phospho-D-ribosyl)-4-imidazolecarboxamide => D-erythro-1-(Imidazol-4-yl)glycerol 3-phosphate. N-(5'-Phospho-D-1'-ribulosylformimino)-5-amino-1-(5''-phospho-D-ribosyl)-4-imidazolecarboxamide + L-Glutamine <=> D-erythro-1-(Imidazol-4-yl)glycerol 3-phosphate + 1-(5'-Phosphoribosyl)-5-amino-4-imidazolecarboxamide + L-Glutamate (R04558, EC 4.3.2.10). Catalysed by imidazole glycerol-phosphate synthase subunit HisF: CARG_06240; imidazole glycerol-phosphate synthase subunit HisH: CARG_06250.
6. D-erythro-1-(Imidazol-4-yl)glycerol 3-phosphate => 3-(Imidazol-4-yl)-2-oxopropyl phosphate. D-erythro-1-(Imidazol-4-yl)glycerol 3-phosphate <=> 3-(Imidazol-4-yl)-2-oxopropyl phosphate + H2O (R03457, EC 4.2.1.19). Catalysed by imidazoleglycerol-phosphate dehydratase: CARG_06260.
7. 3-(Imidazol-4-yl)-2-oxopropyl phosphate => L-Histidinol phosphate. L-Histidinol phosphate + 2-Oxoglutarate <=> 3-(Imidazol-4-yl)-2-oxopropyl phosphate + L-Glutamate (R03243, EC 2.6.1.9). Catalysed by histidinol-phosphate aminotransferase: CARG_00400, CARG_06265, CARG_06970.
8. L-Histidinol phosphate => L-Histidinol. L-Histidinol phosphate + H2O <=> L-Histidinol + Orthophosphate (R03013, EC 3.1.3.15). Catalysed by histidinol-phosphatase: CARG_02125.
9. L-Histidinol => L-Histidinal. L-Histidinol + NAD+ <=> L-Histidinal + NADH + H+ (R03012, EC 1.1.1.23). Catalysed by histidinol dehydrogenase: CARG_06270.
10. L-Histidinal => L-Histidine. L-Histidinal + H2O + NAD+ <=> L-Histidine + NADH + H+ (R01163, EC 1.1.1.23). Catalysed by histidinol dehydrogenase: CARG_06270.

Tryptophan biosynthesis, chorismate => tryptophan (module M00023, complete in this genome)
1. Chorismate => Anthranilate. Chorismate + Ammonia <=> Anthranilate + Pyruvate + H2O (R00985, EC 4.1.3.27). Catalysed by anthranilate synthase component I: CARG_09585; anthranilate synthase component II: CARG_09590. Alternatively: Chorismate + L-Glutamine <=> Anthranilate + Pyruvate + L-Glutamate (R00986, EC 4.1.3.27). Catalysed by anthranilate synthase component I: CARG_09585; anthranilate synthase component II: CARG_09590.
2. Anthranilate => N-(5-Phospho-D-ribosyl)anthranilate. N-(5-Phospho-D-ribosyl)anthranilate + Diphosphate <=> Anthranilate + 5-Phospho-alpha-D-ribose 1-diphosphate (R01073, EC 2.4.2.18). Catalysed by anthranilate phosphoribosyltransferase: CARG_09595.
3. N-(5-Phospho-D-ribosyl)anthranilate <=> 1-(2-Carboxyphenylamino)-1-deoxy-D-ribulose 5-phosphate (R03509, EC 5.3.1.24). Catalysed by indole-3-glycerol phosphate synthase / phosphoribosylanthranilate isomerase: CARG_09600; phosphoribosyl isomerase A: CARG_06245.
4. 1-(2-Carboxyphenylamino)-1-deoxy-D-ribulose 5-phosphate => Indoleglycerol phosphate. 1-(2-Carboxyphenylamino)-1-deoxy-D-ribulose 5-phosphate <=> Indoleglycerol phosphate + CO2 + H2O (R03508, EC 4.1.1.48). Catalysed by indole-3-glycerol phosphate synthase: CARG_06225; indole-3-glycerol phosphate synthase / phosphoribosylanthranilate isomerase: CARG_09600.
5. Indoleglycerol phosphate => L-Tryptophan. L-Serine + Indoleglycerol phosphate <=> L-Tryptophan + D-Glyceraldehyde 3-phosphate + H2O (R02722, EC 4.2.1.20). Catalysed by tryptophan synthase alpha chain: CARG_09610; tryptophan synthase beta chain: CARG_09605.

Glycolysis, core module involving three-carbon compounds (module M00002, complete in this genome)
1. Glycerone phosphate <=> D-Glyceraldehyde 3-phosphate. D-Glyceraldehyde 3-phosphate <=> Glycerone phosphate (R01015, EC 5.3.1.1). Catalysed by triosephosphate isomerase (TIM): CARG_05120.
2. D-Glyceraldehyde 3-phosphate <=> 3-Phospho-D-glyceroyl phosphate. D-Glyceraldehyde 3-phosphate + Orthophosphate + NAD+ <=> 3-Phospho-D-glyceroyl phosphate + NADH + H+ (R01061, EC 1.2.1.12). Catalysed by glyceraldehyde 3-phosphate dehydrogenase (phosphorylating): CARG_03050, gapA (CARG_05130).
3. 3-Phospho-D-glyceroyl phosphate <=> 3-Phospho-D-glycerate. ATP + 3-Phospho-D-glycerate <=> ADP + 3-Phospho-D-glyceroyl phosphate (R01512, EC 2.7.2.3). Catalysed by phosphoglycerate kinase: pgk (CARG_05125).
4. 3-Phospho-D-glycerate <=> 2-Phospho-D-glycerate. 2-Phospho-D-glycerate <=> 3-Phospho-D-glycerate (R01518, EC 5.4.2.11). Catalysed by 2,3-bisphosphoglycerate-dependent phosphoglycerate mutase: gpmA (CARG_00875).
5. 2-Phospho-D-glycerate <=> Phosphoenolpyruvate. 2-Phospho-D-glycerate <=> Phosphoenolpyruvate + H2O (R00658, EC 4.2.1.11). Catalysed by enolase 1/2/3: eno (CARG_03360).
6. Phosphoenolpyruvate => Pyruvate. ATP + Pyruvate <=> ADP + Phosphoenolpyruvate (R00200, EC 2.7.1.40). Catalysed by pyruvate kinase: CARG_06215.

Ornithine biosynthesis, glutamate => ornithine (module M00028, complete in this genome)
1. L-Glutamate => N-Acetyl-L-glutamate. Acetyl-CoA + L-Glutamate <=> CoA + N-Acetyl-L-glutamate (R00259, EC 2.3.1.1). Catalysed by glutamate N-acetyltransferase / amino-acid N-acetyltransferase: CARG_04350; N-acetylglutamate synthase: CARG_08835.
2. N-Acetyl-L-glutamate => N-Acetyl-L-glutamate 5-phosphate. ATP + N-Acetyl-L-glutamate <=> ADP + N-Acetyl-L-glutamate 5-phosphate (R02649, EC 2.7.2.8). Catalysed by acetylglutamate kinase: CARG_04355.
3. N-Acetyl-L-glutamate 5-phosphate => N-Acetyl-L-glutamate 5-semialdehyde. N-Acetyl-L-glutamate 5-semialdehyde + Orthophosphate + NADP+ <=> N-Acetyl-L-glutamate 5-phosphate + NADPH + H+ (R03443, EC 1.2.1.38). Catalysed by N-acetyl-gamma-glutamyl-phosphate reductase: CARG_04345.
4. N-Acetyl-L-glutamate 5-semialdehyde => N-Acetylornithine. N-Acetylornithine + 2-Oxoglutarate <=> N-Acetyl-L-glutamate 5-semialdehyde + L-Glutamate (R02283, EC 2.6.1.11). Catalysed by acetylornithine/N-succinyldiaminopimelate aminotransferase: CARG_04360.
5. N-Acetylornithine => L-Ornithine. N-Acetylornithine + L-Glutamate <=> L-Ornithine + N-Acetyl-L-glutamate (R02282, EC 2.3.1.35). Catalysed by glutamate N-acetyltransferase / amino-acid N-acetyltransferase: CARG_04350.

Pentose phosphate pathway, non-oxidative phase, fructose-6P => ribose-5P (module M00007, complete in this genome)
1. D-Fructose 6-phosphate + D-Glyceraldehyde 3-phosphate <=> D-Erythrose 4-phosphate + D-Xylulose 5-phosphate (R01067, EC 2.2.1.1). Catalysed by transketolase: CARG_05080.
2. D-Erythrose 4-phosphate + D-Fructose 6-phosphate <=> Sedoheptulose 7-phosphate + D-Glyceraldehyde 3-phosphate. Sedoheptulose 7-phosphate + D-Glyceraldehyde 3-phosphate <=> D-Erythrose 4-phosphate + D-Fructose 6-phosphate (R08575, EC 2.2.1.2). Catalysed by transaldolase: CARG_05085.
3. Sedoheptulose 7-phosphate + D-Glyceraldehyde 3-phosphate <=> D-Ribose 5-phosphate + D-Xylulose 5-phosphate (R01641, EC 2.2.1.1). Catalysed by transketolase: CARG_05080.
4. D-Xylulose 5-phosphate <=> D-Ribulose 5-phosphate. D-Ribulose 5-phosphate <=> D-Xylulose 5-phosphate (R01529, EC 5.1.3.1). Catalysed by ribulose-phosphate 3-epimerase: CARG_05160.
5. D-Ribulose 5-phosphate <=> D-Ribose 5-phosphate. D-Ribose 5-phosphate <=> D-Ribulose 5-phosphate (R01056, EC 5.3.1.6). Catalysed by ribose 5-phosphate isomerase B: CARG_07610.

Serine biosynthesis, glycerate-3P => serine (module M00020, complete in this genome)
1. 3-Phospho-D-glycerate <=> 3-Phosphonooxypyruvate. 3-Phospho-D-glycerate + NAD+ <=> 3-Phosphonooxypyruvate + NADH + H+ (R01513, EC 1.1.1.95). Catalysed by D-3-phosphoglycerate dehydrogenase / 2-oxoglutarate reductase: CARG_04065.
2. 3-Phosphonooxypyruvate <=> O-Phospho-L-serine. O-Phospho-L-serine + 2-Oxoglutarate <=> 3-Phosphonooxypyruvate + L-Glutamate (R04173, EC 2.6.1.52). Catalysed by phosphoserine aminotransferase: CARG_02355.
3. O-Phospho-L-serine => L-Serine. O-Phospho-L-serine + H2O <=> L-Serine + Orthophosphate (R00582, EC 3.1.3.3). Catalysed by phosphoserine phosphatase: CARG_08175.

Citrate cycle, first carbon oxidation, oxaloacetate => 2-oxoglutarate (module M00010, complete in this genome)
1. Oxaloacetate + Acetyl-CoA => Citrate. Citrate + CoA <=> Acetyl-CoA + H2O + Oxaloacetate (R00351, EC 2.3.3.1). Catalysed by citrate synthase: gltA (CARG_02360).
2. Citrate => Isocitrate. Citrate <=> cis-Aconitate + H2O (R01325, EC 4.2.1.3). Catalysed by aconitate hydratase A / 2-methylisocitrate dehydratase: CARG_04970. Then: Isocitrate <=> cis-Aconitate + H2O (R01900, EC 4.2.1.3). Catalysed by aconitate hydratase A / 2-methylisocitrate dehydratase: CARG_04970. Alternatively: Citrate <=> Isocitrate (R01324, EC 4.2.1.3). Catalysed by aconitate hydratase A / 2-methylisocitrate dehydratase: CARG_04970.
3. Isocitrate => 2-Oxoglutarate. Isocitrate + NADP+ <=> Oxalosuccinate + NADPH + H+ (R01899, EC 1.1.1.42). Catalysed by isocitrate dehydrogenase: CARG_07840. Then: Oxalosuccinate <=> 2-Oxoglutarate + CO2 (R00268, EC 1.1.1.42). Catalysed by isocitrate dehydrogenase: CARG_07840. Alternatively: Isocitrate + NADP+ <=> 2-Oxoglutarate + CO2 + NADPH + H+ (R00267, EC 1.1.1.42). Catalysed by isocitrate dehydrogenase: CARG_07840.

Proline biosynthesis, glutamate => proline (module M00015, complete in this genome)
1. L-Glutamate => L-Glutamyl 5-phosphate. ATP + L-Glutamate <=> ADP + L-Glutamyl 5-phosphate (R00239, EC 2.7.2.11). Catalysed by glutamate 5-kinase: CARG_07470.
2. L-Glutamyl 5-phosphate => L-Glutamate 5-semialdehyde. L-Glutamate 5-semialdehyde + Orthophosphate + NADP+ <=> L-Glutamyl 5-phosphate + NADPH + H+ (R03313, EC 1.2.1.41). Catalysed by glutamate-5-semialdehyde dehydrogenase: CARG_07465.
3. L-Glutamate 5-semialdehyde => (S)-1-Pyrroline-5-carboxylate. L-Glutamate 5-semialdehyde <=> (S)-1-Pyrroline-5-carboxylate + H2O (R03314). Non-enzymatic.
4. (S)-1-Pyrroline-5-carboxylate => L-Proline. L-Proline + NADP+ <=> (S)-1-Pyrroline-5-carboxylate + NADPH + H+ (R01251, EC 1.5.1.2). Catalysed by pyrroline-5-carboxylate reductase: CARG_00900.

Arginine biosynthesis, ornithine => arginine (module M00844, complete in this genome)
1. Carbamoyl phosphate + L-Ornithine => L-Citrulline. Carbamoyl phosphate + L-Ornithine <=> Orthophosphate + L-Citrulline (R01398, EC 2.1.3.3). Catalysed by ornithine carbamoyltransferase: CARG_04365.
2. L-Citrulline + L-Aspartate => N-(L-Arginino)succinate. ATP + L-Citrulline + L-Aspartate <=> AMP + Diphosphate + N-(L-Arginino)succinate (R01954, EC 6.3.4.5). Catalysed by argininosuccinate synthase: CARG_04385.
3. N-(L-Arginino)succinate => L-Arginine + Fumarate. N-(L-Arginino)succinate <=> Fumarate + L-Arginine (R01086, EC 4.3.2.1). Catalysed by argininosuccinate lyase: CARG_04390.

Cysteine biosynthesis, serine => cysteine (module M00021, complete in this genome)
1. L-Serine => O-Acetyl-L-serine. L-Serine + Acetyl-CoA <=> O-Acetyl-L-serine + CoA (R00586, EC 2.3.1.30). Catalysed by serine O-acetyltransferase: CARG_08305.
2. O-Acetyl-L-serine + Hydrogen sulfide => L-Cysteine. O-Acetyl-L-serine + Hydrogen sulfide <=> L-Cysteine + Acetate (R00897, EC 2.5.1.47). Catalysed by cysteine synthase: CARG_08310.

Shikimate pathway, phosphoenolpyruvate + erythrose-4P => chorismate (module M00022, partly present)
1. Phosphoenolpyruvate + D-Erythrose 4-phosphate => 2-Dehydro-3-deoxy-D-arabino-heptonate 7-phosphate. Phosphoenolpyruvate + D-Erythrose 4-phosphate + H2O <=> 2-Dehydro-3-deoxy-D-arabino-heptonate 7-phosphate + Orthophosphate (R01826, EC 2.5.1.54). Catalysed by 3-deoxy-7-phosphoheptulonate synthase: CARG_06745.
2. 2-Dehydro-3-deoxy-D-arabino-heptonate 7-phosphate => 3-Dehydroquinate. 2-Dehydro-3-deoxy-D-arabino-heptonate 7-phosphate <=> 3-Dehydroquinate + Orthophosphate (R03083, EC 4.2.3.4). Catalysed by 3-dehydroquinate synthase: CARG_05280.
3. 3-Dehydroquinate => 3-Dehydroshikimate. 3-Dehydroquinate <=> 3-Dehydroshikimate + H2O (R03084, EC 4.2.1.10). Catalysed by 3-dehydroquinate dehydratase II: CARG_05275.
4. 3-Dehydroshikimate => Shikimate. Reaction R02413. No gene is listed for this step.
5. Shikimate => Shikimate 3-phosphate. ATP + Shikimate <=> ADP + Shikimate 3-phosphate (R02412, EC 2.7.1.71). Catalysed by shikimate kinase: CARG_05285.
6. Shikimate 3-phosphate => 5-O-(1-Carboxyvinyl)-3-phosphoshikimate. Phosphoenolpyruvate + Shikimate 3-phosphate <=> Orthophosphate + 5-O-(1-Carboxyvinyl)-3-phosphoshikimate (R03460, EC 2.5.1.19). Catalysed by 3-phosphoshikimate 1-carboxyvinyltransferase: CARG_01905.
7. 5-O-(1-Carboxyvinyl)-3-phosphoshikimate => Chorismate. 5-O-(1-Carboxyvinyl)-3-phosphoshikimate <=> Chorismate + Orthophosphate (R01714, EC 4.2.3.5). Catalysed by chorismate synthase: CARG_05290.

Phenylalanine biosynthesis, chorismate => phenylpyruvate => phenylalanine (module M00024, partly present)
1. Chorismate <=> Prephenate (R01715, EC 5.4.99.5). Catalysed by chorismate mutase: CARG_02750.
2. Prephenate => Phenylpyruvate. Prephenate <=> Phenylpyruvate + H2O + CO2 (R01373, EC 4.2.1.51). Catalysed by prephenate dehydratase: CARG_09310.
3. Phenylpyruvate => L-Phenylalanine. L-Phenylalanine + 2-Oxoglutarate <=> Phenylpyruvate + L-Glutamate (R00694, EC 2.6.1.9). Catalysed by histidinol-phosphate aminotransferase: CARG_00400, CARG_06265, CARG_06970.

Tyrosine biosynthesis, chorismate => HPP => tyrosine (module M00025, partly present)
1. Chorismate => Prephenate. Reaction R01715 (CARG_02750), as in step 1 of module M00024.
2. Prephenate => 3-(4-Hydroxyphenyl)pyruvate. Prephenate + NAD+ <=> 3-(4-Hydroxyphenyl)pyruvate + CO2 + NADH + H+ (R01728, EC 1.3.1.12). Catalysed by prephenate dehydrogenase: CARG_00395.
3. 3-(4-Hydroxyphenyl)pyruvate => L-Tyrosine. L-Tyrosine + 2-Oxoglutarate <=> 3-(4-Hydroxyphenyl)pyruvate + L-Glutamate (R00734, EC 2.6.1.9). Catalysed by histidinol-phosphate aminotransferase: CARG_00400, CARG_06265, CARG_06970.

Isoleucine biosynthesis, pyruvate => 2-oxobutanoate (module M00535, partly present)
1. Pyruvate => (R)-2-Methylmalate. Reaction R07399. No gene is listed for this step.
2. (R)-2-Methylmalate => 2-Methylmaleate. (R)-2-Methylmalate <=> 2-Methylmaleate + H2O (R03896, EC 4.2.1.35). Catalysed by 3-isopropylmalate/(R)-2-methylmalate dehydratase large subunit: CARG_04155; 3-isopropylmalate/(R)-2-methylmalate dehydratase small subunit: CARG_04160.
3. 2-Methylmaleate => D-erythro-3-Methylmalate. 2-Methylmaleate + H2O <=> D-erythro-3-Methylmalate (R03898, EC 4.2.1.35). Catalysed by 3-isopropylmalate/(R)-2-methylmalate dehydratase large subunit: CARG_04155; 3-isopropylmalate/(R)-2-methylmalate dehydratase small subunit: CARG_04160.
4. D-erythro-3-Methylmalate => 2-Oxobutanoate. 2-Oxobutanoate + CO2 + NADH + H+ <=> D-erythro-3-Methylmalate + NAD+ (R00994, EC 1.1.1.85). Catalysed by 3-isopropylmalate dehydrogenase: CARG_04085.

Formaldehyde assimilation, ribulose monophosphate pathway (module M00345, partly present)
1. D-Ribulose 5-phosphate + Formaldehyde <=> D-arabino-Hex-3-ulose 6-phosphate. Reaction R05338. No gene is listed for this step.
2. D-arabino-Hex-3-ulose 6-phosphate <=> D-Fructose 6-phosphate. Reaction R05339. No gene is listed for this step.
3. D-Fructose 6-phosphate <=> D-Fructose 1,6-bisphosphate. ATP + D-Fructose 6-phosphate <=> ADP + D-Fructose 1,6-bisphosphate (R00756, EC 2.7.1.11). Catalysed by ATP-dependent phosphofructokinase / diphosphate-dependent phosphofructokinase: CARG_03975.
4. D-Fructose 1,6-bisphosphate <=> D-Glyceraldehyde 3-phosphate. D-Fructose 1,6-bisphosphate <=> Glycerone phosphate + D-Glyceraldehyde 3-phosphate (R01068, EC 4.1.2.13). Catalysed by fructose-bisphosphate aldolase, class II: CARG_08925.

Further reactions
L-Threonine => 2-Oxobutanoate. L-Threonine <=> 2-Oxobutanoate + Ammonia (R00996, EC 4.3.1.19). Catalysed by threonine dehydratase: CARG_06340.
L-Methionine => S-Adenosyl-L-methionine. Orthophosphate + Diphosphate + S-Adenosyl-L-methionine <=> ATP + L-Methionine + H2O (R00177, EC 2.5.1.6). Catalysed by S-adenosylmethionine synthetase: CARG_05185.
O-Phospho-L-homoserine => L-Threonine. O-Phospho-L-homoserine + H2O <=> L-Threonine + Orthophosphate (R01466, EC 4.2.3.1). Catalysed by threonine synthase: CARG_06470.
L-Arogenate => L-Phenylalanine. L-Arogenate <=> L-Phenylalanine + H2O + CO2 (R00691, EC 4.2.1.51). Catalysed by prephenate dehydratase: CARG_09310.
D-Ribose 5-phosphate => 5-Phospho-alpha-D-ribose 1-diphosphate. ATP + D-Ribose 5-phosphate <=> AMP + 5-Phospho-alpha-D-ribose 1-diphosphate (R01049, EC 2.7.6.1). Catalysed by ribose-phosphate pyrophosphokinase: CARG_03300.
Pyruvate => Oxaloacetate. ATP + Pyruvate + HCO3- <=> ADP + Orthophosphate + Oxaloacetate (R00344, EC 6.4.1.1). Catalysed by pyruvate carboxylase: CARG_07765.
3-Methyl-2-oxobutanoic acid => alpha-Isopropylmalate. alpha-Isopropylmalate + CoA <=> Acetyl-CoA + 3-Methyl-2-oxobutanoic acid + H2O (R01213, EC 2.3.3.13). Catalysed by 2-isopropylmalate synthase: CARG_00495.
alpha-Isopropylmalate => (2R,3S)-3-Isopropylmalate. (2R,3S)-3-Isopropylmalate <=> alpha-Isopropylmalate (R10170, EC 4.2.1.33). Catalysed by 3-isopropylmalate/(R)-2-methylmalate dehydratase large subunit: CARG_04155; 3-isopropylmalate/(R)-2-methylmalate dehydratase small subunit: CARG_04160.
(2R,3S)-3-Isopropylmalate => 4-Methyl-2-oxopentanoate. (2R,3S)-3-Isopropylmalate + NAD+ <=> 4-Methyl-2-oxopentanoate + CO2 + NADH + H+ (R10052, EC 1.1.1.85). Catalysed by 3-isopropylmalate dehydrogenase: CARG_04085.
L-Aspartate => L-Asparagine. ATP + L-Aspartate + L-Glutamine + H2O <=> AMP + Diphosphate + L-Asparagine + L-Glutamate (R00578, EC 6.3.5.4). Catalysed by asparagine synthase (glutamine-hydrolysing): CARG_06820.
L-Glutamate => L-Glutamine. ATP + L-Glutamate + Ammonia <=> ADP + Orthophosphate + L-Glutamine (R00253, EC 6.3.1.2). Catalysed by glutamine synthetase: CARG_06900, CARG_06930.
Glycine <=> L-Serine. 5,10-Methylenetetrahydrofolate + Glycine + H2O <=> Tetrahydrofolate + L-Serine (R00945, EC 2.1.2.1). Catalysed by glycine hydroxymethyltransferase: CARG_03430.
L-Serine => Pyruvate. L-Serine <=> Pyruvate + Ammonia (R00220, EC 4.3.1.19). Catalysed by threonine dehydratase: CARG_06340.
2-Oxoglutarate <=> L-Glutamate. L-Alanine + 2-Oxoglutarate <=> Pyruvate + L-Glutamate (R00258, EC 2.6.1.2). Catalysed by alanine-synthesizing transaminase: CARG_09025.
(S)-1-Pyrroline-5-carboxylate => L-Proline. L-Proline + NAD+ <=> (S)-1-Pyrroline-5-carboxylate + NADH + H+ (R01248, EC 1.5.1.2). Catalysed by pyrroline-5-carboxylate reductase: CARG_00900.
O-Phospho-L-serine => L-Cysteine. O-Phospho-L-serine + Hydrogen sulfide <=> L-Cysteine + Orthophosphate (R07274, EC 2.5.1.47). Catalysed by cysteine synthase: CARG_08310.
L-Histidinol => L-Histidine. L-Histidinol + 2 NAD+ + H2O <=> L-Histidine + 2 NADH + 2 H+ (R01158, EC 1.1.1.23). Catalysed by histidinol dehydrogenase: CARG_06270.
L-Leucine <=> 4-Methyl-2-oxopentanoate. L-Leucine + 2-Oxoglutarate <=> 4-Methyl-2-oxopentanoate + L-Glutamate (R01090, EC 2.6.1.42). Catalysed by branched-chain amino acid aminotransferase: CARG_06860.

Modules complete in this genome
Valine/isoleucine biosynthesis, pyruvate => valine / 2-oxobutanoate => isoleucine (M00019)
Serine biosynthesis, glycerate-3P => serine (M00020)
Cysteine biosynthesis, serine => cysteine (M00021)
Tryptophan biosynthesis, chorismate => tryptophan (M00023)
Histidine biosynthesis, PRPP => histidine (M00026)
Ornithine biosynthesis, glutamate => ornithine (M00028)
Citrate cycle, first carbon oxidation, oxaloacetate => 2-oxoglutarate (M00010)
Glycolysis, core module involving three-carbon compounds (M00002)
PRPP biosynthesis, ribose-5P => PRPP (M00005)
Pentose phosphate pathway, non-oxidative phase, fructose-6P => ribose-5P (M00007)
Proline biosynthesis, glutamate => proline (M00015)
Lysine biosynthesis, succinyl-DAP pathway, aspartate => lysine (M00016)
Methionine biosynthesis, aspartate => homoserine => methionine (M00017)
Threonine biosynthesis, aspartate => homoserine => threonine (M00018)
Isoleucine biosynthesis, threonine => 2-oxobutanoate => isoleucine (M00570)
Leucine biosynthesis, 2-oxoisovalerate => 2-oxoisocaproate (M00432)
Arginine biosynthesis, ornithine => arginine (M00844)
